bin_41 (hariszaf/microbetag): Folate Metabolism
Organism: an organism or community that the file does not name
11 reactions and 14 genes.
The model file names no subsystems; reactions are grouped by the subsystem or pathway that their identifiers have in BiGG, VMH, KEGG or MetaCyc, so a group may be only a fragment of its pathway.

reaction | equation | compartment | EC | gene rule | PMID
Glycolaldehyde dehydrogenase | Glycolaldehyde + H2O + NAD+ -> Glycolate + 2 H+ + NADH | cytosol | 1.2.1.21 | bin_41_peg_1388 | -
2-amino-4-hydroxy-6-hydroxymethyldihydropteridine diphosphokinase | 2 Amino 4 hydroxy 6 hydroxymethyl 7 8 dihydropteridine + ATP -> 2 Amino 4 hydroxy 6 hydroxymethyl 7 8 dihydropteridine diphosphate + AMP + H+ | cytosol | - | bin_41_peg_4484 | -
Dihydropteroate synthase | 2 Amino 4 hydroxy 6 hydroxymethyl 7 8 dihydropteridine diphosphate + 4-Aminobenzoate -> Dihydropteroate + Diphosphate | cytosol | 2.5.1.15 | bin_41_peg_274 | -
Formyltetrahydrofolate deformylase | 10-Formyltetrahydrofolate + H2O -> Formate + H+ + 5,6,7,8-Tetrahydrofolate | cytosol | 3.5.1.10 | bin_41_peg_825 | -
Formate-tetrahydrofolate ligase | ATP + Formate + 5,6,7,8-Tetrahydrofolate -> 10-Formyltetrahydrofolate + ADP + Phosphate | cytosol | 6.3.4.3 | bin_41_peg_4841 | -
Methenyltetrahydrofolate cyclohydrolase | H2O + 5,10-Methenyltetrahydrofolate <-> 10-Formyltetrahydrofolate + H+ | cytosol | 1.5.1.15, 3.5.4.9 | bin_41_peg_4841 | -
Glycine Cleavage System | Glycine + NAD+ + 5,6,7,8-Tetrahydrofolate -> CO2 + 5,10-Methylenetetrahydrofolate + NADH + Ammonium | cytosol | 1.4.4.2, 1.8.1.4, 2.1.2.10 | bin_41_peg_4016 or bin_41_peg_6460 or (bin_41_peg_2595 and bin_41_peg_2597 and bin_41_peg_2599) | -
Methylenetetrahydrofolate dehydrogenase (NADP) | 5,10-Methylenetetrahydrofolate + NADP+ <-> 5,10-Methenyltetrahydrofolate + NADPH | cytosol | 1.5.1.5 | bin_41_peg_4841 | -
Tetrahydrofolate aminomethyltransferase | H2O + 5,10-Methenyltetrahydrofolate -> 5-Formyltetrahydrofolate + H+ | cytosol | 2.1.2.10 | bin_41_peg_1062 or bin_41_peg_4039 | -
Methylenetetrahydrofolate dehydrogenase  NAD | 5,10-Methylenetetrahydrofolate + NAD+ -> 5,10-Methenyltetrahydrofolate + NADH | cytosol | 1.5.1.15 | bin_41_peg_2960 or bin_41_peg_4841 | -
5 10 methylenetetrahydrofolatereductase  NADPH | 2 H+ + 5,10-Methylenetetrahydrofolate + NADPH -> 5-Methyltetrahydrofolate + NADP+ | cytosol | 1.5.1.20 | bin_41_peg_4608 | -

Genes: bin_41_peg_274, bin_41_peg_825, bin_41_peg_4841, bin_41_peg_1388, bin_41_peg_4016, bin_41_peg_6460, bin_41_peg_2595, bin_41_peg_2597, bin_41_peg_2599, bin_41_peg_4484, bin_41_peg_2960, bin_41_peg_4608, bin_41_peg_1062, bin_41_peg_4039